Setaria_italica_SEED_model (dengxiao01/model_contorl): Glycolysis / Gluconeogenesis
Organism: Setaria italica
45 reactions and 90 genes.
The model file names no subsystems; reactions are grouped by the subsystem or pathway that their identifiers have in BiGG, VMH, KEGG or MetaCyc, so a group may be only a fragment of its pathway.

reaction | equation | compartment | EC | gene rule | PMID
rxn00011_d0: pyruvate thiamin diphosphate acetaldehydetransferase decarboxylating d0 | Pyruvate + TPP + H+ → CO2 + 2-Hydroxyethyl-ThPP | stroma_0 | 1.2.4.1, 2.2.1.6, 4.1.1.1 | Si008790m or Si035817m or Si018548m or Si036762m or Si030212m or Si013566m or Si022137m | -
rxn00011_m0: pyruvate thiamin diphosphate acetaldehydetransferase decarboxylating m0 | Pyruvate + TPP + H+ → CO2 + 2-Hydroxyethyl-ThPP | mitochondria_0 | 1.2.4.1, 2.2.1.6, 4.1.1.1 | Si008790m or Si035817m or Si018548m or Si036762m or Si030212m or Si013566m or Si022137m | -
rxn00148_d0: ATP pyruvate 2 O phosphotransferase d0 | ATP + Pyruvate ⇌ ADP + Phosphoenolpyruvate + H+ | stroma_0 | 2.7.1.40 | Si001079m or Si034922m or Si029221m or Si029361m or Si009556m or Si026206m or Si026208m or Si021784m or Si039110m or Si034889m or Si000796m | -
rxn00459_d0: 2 phospho D glycerate hydro lyase phosphoenolpyruvate forming d0 | 2-Phospho-D-glycerate ⇌ H2O + Phosphoenolpyruvate | stroma_0 | 4.2.1.11 | Si029698m or Si022050m or Si006427m or Si035477m | -
rxn00247_c0: ATP oxaloacetate carboxy lyase transphosphorylatingphosphoenolpyruvate forming | ATP + Oxaloacetate → ADP + CO2 + Phosphoenolpyruvate | cytosol_0 | 4.1.1.49 | Si034404m | -
rxn00148_c0: ATP pyruvate 2 O phosphotransferase | ATP + Pyruvate ⇌ ADP + Phosphoenolpyruvate + H+ | cytosol_0 | 2.7.1.40 | Si001079m or Si034922m or Si029221m or Si029361m or Si009556m or Si026206m or Si026208m or Si021784m or Si039110m or Si034889m or Si000796m | -
rxn00459_c0: 2 phospho D glycerate hydro lyase phosphoenolpyruvate forming | 2-Phospho-D-glycerate ⇌ H2O + Phosphoenolpyruvate | cytosol_0 | 4.2.1.11 | Si029698m or Si022050m or Si006427m or Si035477m | -
rxn00247_n0: ATP oxaloacetate carboxy lyase transphosphorylatingphosphoenolpyruvate forming n0 | ATP + Oxaloacetate → ADP + CO2 + Phosphoenolpyruvate | nucleus_0 | 4.1.1.49 | Si034404m | -
rxn00459_n0: 2 phospho D glycerate hydro lyase phosphoenolpyruvate forming n0 | 2-Phospho-D-glycerate ⇌ H2O + Phosphoenolpyruvate | nucleus_0 | 4.2.1.11 | Si029698m or Si022050m or Si006427m or Si035477m | -
rxn00499_c0: (S)-Lactate:NAD+ oxidoreductase | NAD + L-Lactate ⇌ NADH + Pyruvate + H+ | cytosol_0 | 1.1.1.27 | Si019533m or Si017639m | -
rxn00506_d0: Acetaldehyde:NAD+ oxidoreductase | H2O + NAD + Acetaldehyde → NADH + Acetate + 2 H+ | stroma_0 | 1.2.1.3, 1.2.1.5 | Si016807m or Si009981m or Si006183m or Si029116m | -
rxn00175_d0: Acetate:CoA ligase (AMP-forming) | ATP + CoA + Acetate → PPi + AMP + Acetyl-CoA + H+ | stroma_0 | 6.2.1.1 | Si009449m or Si016421m | -
rxn00506_m0: Acetaldehyde:NAD+ oxidoreductase | H2O + NAD + Acetaldehyde → NADH + Acetate + 2 H+ | mitochondria_0 | 1.2.1.3, 1.2.1.5 | Si016807m or Si009981m or Si006183m or Si029116m | -
rxn00543_c0: Ethanol:NAD+ oxidoreductase | NAD + Ethanol ⇌ NADH + H+ + Acetaldehyde | cytosol_0 | 1.1.1.1, 1.1.1.71 | Si030293m or Si008433m or Si030007m or Si039271m or Si015115m or Si026504m or Si010438m or Si030289m or Si017253m or Si010449m or Si026503m or Si010455m | -
rxn00506_c0: Acetaldehyde:NAD+ oxidoreductase | H2O + NAD + Acetaldehyde → NADH + Acetate + 2 H+ | cytosol_0 | 1.2.1.3, 1.2.1.5 | Si016807m or Si009981m or Si006183m or Si029116m | -
rxn00747_m0: D glyceraldehyde 3 phosphate aldose ketose isomerase m0 | Glyceraldehyde3-phosphate ⇌ Glycerone-phosphate | mitochondria_0 | 5.3.1.1 | Si030636m or Si002651m or Si002630m | -
rxn00781_m0: D-Glyceraldehyde-3-phosphate:NAD+ oxidoreductase(phosphorylating) | NAD + Phosphate + Glyceraldehyde3-phosphate ⇌ NADH + H+ + 1,3-Bisphospho-D-glycerate | mitochondria_0 | 1.2.1.12, 1.2.1.59 | Si017082m or Si035707m or Si017360m or Si007940m or Si014034m or Si010261m | -
rxn00781_n0: D-Glyceraldehyde-3-phosphate:NAD+ oxidoreductase(phosphorylating) | NAD + Phosphate + Glyceraldehyde3-phosphate ⇌ NADH + H+ + 1,3-Bisphospho-D-glycerate | nucleus_0 | 1.2.1.12, 1.2.1.59 | Si017082m or Si035707m or Si017360m or Si007940m or Si014034m or Si010261m | -
rxn01106_c0: 2-Phospho-D-glycerate 2,3-phosphomutase | 2-Phospho-D-glycerate ⇌ 3-Phosphoglycerate | cytosol_0 | 5.4.2.1, 5.4.2.11, 5.4.2.12 | Si017267m or Si034948m or Si000789m or Si021845m or Si017267m or Si034948m or Si000789m or Si021845m | -
rxn01100_c0: ATP:3-phospho-D-glycerate 1-phosphotransferase | ATP + 3-Phosphoglycerate ⇌ ADP + 1,3-Bisphospho-D-glycerate | cytosol_0 | 2.7.2.3 | Si021917m or Si017403m or Si006583m or Si001253m | -
rxn00781_c0: D-Glyceraldehyde-3-phosphate:NAD+ oxidoreductase(phosphorylating) | NAD + Phosphate + Glyceraldehyde3-phosphate ⇌ NADH + H+ + 1,3-Bisphospho-D-glycerate | cytosol_0 | 1.2.1.12, 1.2.1.59 | Si017082m or Si035707m or Si017360m or Si007940m or Si014034m or Si010261m | -
rxn01106_d0: 2-Phospho-D-glycerate 2,3-phosphomutase | 2-Phospho-D-glycerate ⇌ 3-Phosphoglycerate | stroma_0 | 5.4.2.1, 5.4.2.11, 5.4.2.12 | Si006858m | -
rxn01100_d0: ATP:3-phospho-D-glycerate 1-phosphotransferase | ATP + 3-Phosphoglycerate ⇌ ADP + 1,3-Bisphospho-D-glycerate | stroma_0 | 2.7.2.3 | Si021917m or Si017403m or Si006583m or Si001253m | -
rxn00781_d0: D-Glyceraldehyde-3-phosphate:NAD+ oxidoreductase(phosphorylating) | NAD + Phosphate + Glyceraldehyde3-phosphate ⇌ NADH + H+ + 1,3-Bisphospho-D-glycerate | stroma_0 | 1.2.1.12, 1.2.1.59 | Si017082m or Si035707m or Si017360m or Si007940m or Si014034m or Si010261m | -
rxn00782_d0: D-Glyceraldehyde-3-phosphate:NADP+ oxidoreductase(phosphorylating) | NADP + Phosphate + Glyceraldehyde3-phosphate ⇌ NADPH + H+ + 1,3-Bisphospho-D-glycerate | stroma_0 | 1.2.1.13, 1.2.1.59 | Si035707m or Si010261m | -
rxn01169_m0: ATP beta D glucose 6 phosphotransferase m0 | ATP + beta-D-Glucose → ADP + H+ + beta-D-Glucose 6-phosphate | mitochondria_0 | 2.7.1.1, 2.7.1.2 | Si001164m or Si001129m or Si001323m or Si021993m or Si021809m | -
rxn02380_d0: beta-D-Glucose 6-phosphate ketol-isomerase | beta-D-Glucose 6-phosphate ⇌ D-fructose-6-phosphate | stroma_0 | 5.3.1.9 | Si029228m or Si034932m | -
rxn15249_m0: ATP:alpha-D-glucose 6-phosphotransferase | ATP + ALPHA-D-GLUCOSE → ADP + H+ + 6-O-phosphonato-alpha-D-glucopyranose | mitochondria_0 | 2.7.1.1, 2.7.1.2 | Si001164m or Si001129m or Si001323m or Si021993m or Si021809m | -
rxn20583_c0: phosphoglucose mutase | Glucose-1-phosphate ⇌ 6-O-phosphonato-alpha-D-glucopyranose | cytosol_0 | 5.4.2.2 | Si034613m or Si034762m | -
rxn15250_c0: alpha-D-Glucose 6-phosphate phosphohydrolase | H2O + 6-O-phosphonato-alpha-D-glucopyranose ⇌ Phosphate + ALPHA-D-GLUCOSE | cytosol_0 | 3.1.3.9 | Si007162m or Si000755m | -
rxn15364_c0: alpha D Glucose 6 phosphate ketol isomerase | 6-O-phosphonato-alpha-D-glucopyranose ⇌ 6-O-phosphonato-beta-D-fructofuranose | cytosol_0 | 5.3.1.9 | Si029228m or Si034932m | -
rxn15493_c0: ATP D fructose 6 phosphate 1 phosphotransferase | ATP + 6-O-phosphonato-beta-D-fructofuranose → ADP + H+ + 1,6-di-O-phosphonato-beta-D-fructofuranose | cytosol_0 | 2.7.1.11 | Si035152m or Si000952m or Si013555m or Si009995m or Si029471m or Si021760m or Si006066m | -
rxn15116_c0: beta D fructose 1 6 bisphosphate D glyceraldehyde 3 phosphate lyase glycerone phosphate forming | 1,6-di-O-phosphonato-beta-D-fructofuranose ⇌ Glycerone-phosphate + Glyceraldehyde3-phosphate | cytosol_0 | 4.1.2.13 | Si005058m or Si001803m or Si026480m or Si017614m or Si006745m or Si010312m | -
rxn00747_c0: D glyceraldehyde 3 phosphate aldose ketose isomerase | Glyceraldehyde3-phosphate ⇌ Glycerone-phosphate | cytosol_0 | 5.3.1.1 | Si030636m or Si002651m or Si002630m | -
rxn00779_c0: D-glyceraldehyde 3-phosphate:NADP+ oxidoreductase | H2O + NADP + Glyceraldehyde3-phosphate → NADPH + 2 H+ + 3-Phosphoglycerate | cytosol_0 | 1.2.1.9 | Si013613m | -
rxn15494_c0: beta D Fructose 1 6 bisphosphate 1 phosphohydrolase | H2O + 1,6-di-O-phosphonato-beta-D-fructofuranose ⇌ Phosphate + 6-O-phosphonato-beta-D-fructofuranose | cytosol_0 | 3.1.3.11 | Si022310m or Si002088m or Si006593m or Si035941m | -
rxn31240_c0: glucose-6-phosphate isomerase, putative | 6-O-phosphonato-alpha-D-glucopyranose ⇌ beta-D-Glucose 6-phosphate | cytosol_0 | 5.1.3.15 | unknown gene | -
rxn02380_c0: beta-D-Glucose 6-phosphate ketol-isomerase | beta-D-Glucose 6-phosphate ⇌ D-fructose-6-phosphate | cytosol_0 | 5.3.1.9 | Si029228m or Si034932m | -
rxn20583_d0: phosphoglucose mutase d0 | Glucose-1-phosphate ⇌ 6-O-phosphonato-alpha-D-glucopyranose | stroma_0 | 5.4.2.2 | Si034613m or Si034762m | -
rxn15250_d0: alpha-D-Glucose 6-phosphate phosphohydrolase | H2O + 6-O-phosphonato-alpha-D-glucopyranose ⇌ Phosphate + ALPHA-D-GLUCOSE | stroma_0 | 3.1.3.9 | Si007162m or Si000755m | -
rxn15364_d0: alpha D Glucose 6 phosphate ketol isomerase d0 | 6-O-phosphonato-alpha-D-glucopyranose ⇌ 6-O-phosphonato-beta-D-fructofuranose | stroma_0 | 5.3.1.9 | Si029228m or Si034932m | -
rxn15493_d0: ATP D fructose 6 phosphate 1 phosphotransferase d0 | ATP + 6-O-phosphonato-beta-D-fructofuranose → ADP + H+ + 1,6-di-O-phosphonato-beta-D-fructofuranose | stroma_0 | 2.7.1.11 | Si035152m or Si000952m or Si013555m or Si009995m or Si029471m or Si021760m or Si006066m | -
rxn15116_d0: beta D fructose 1 6 bisphosphate D glyceraldehyde 3 phosphate lyase glycerone phosphate forming d0 | 1,6-di-O-phosphonato-beta-D-fructofuranose ⇌ Glycerone-phosphate + Glyceraldehyde3-phosphate | stroma_0 | 4.1.2.13 | Si005058m or Si001803m or Si026480m or Si017614m or Si006745m or Si010312m | -
rxn00747_d0: D glyceraldehyde 3 phosphate aldose ketose isomerase d0 | Glyceraldehyde3-phosphate ⇌ Glycerone-phosphate | stroma_0 | 5.3.1.1 | Si030636m or Si002651m or Si002630m | -
rxn15494_d0: beta D Fructose 1 6 bisphosphate 1 phosphohydrolase d0 | H2O + 1,6-di-O-phosphonato-beta-D-fructofuranose ⇌ Phosphate + 6-O-phosphonato-beta-D-fructofuranose | stroma_0 | 3.1.3.11 | Si022310m or Si002088m or Si006593m or Si035941m | -